Cardiolipin Biosynthesis CL(10:0/11:0/12:0/i-20:0) (SMP0597765)

Organism: Rattus norvegicus
Category: Metabolite Pathway / Metabolic
Propagated by homology from SMP0175931

Summary
Cardiolipin (CL) is an important component of the inner mitochondrial membrane where it constitutes about 20% of the total lipid composition. It is essential for the optimal function of numerous enzymes that are involved in mitochondrial energy metabolism (Wikipedia). Cardiolipin biosynthesis occurs mainly in the mitochondria, but there also exists an alternative synthesis route for CDP-diacylglycerol that takes place in the endoplasmic reticulum. This second route may supplement this pathway. All membrane-localized enzymes are coloured dark green in the image. First, dihydroxyacetone phosphate (or glycerone phosphate) from glycolysis is used by the cytosolic enzyme glycerol-3-phosphate dehydrogenase [NAD(+)] to synthesize sn-glycerol 3-phosphate. Second, the mitochondrial outer membrane enzyme glycerol-3-phosphate acyltransferase esterifies an acyl-group to the sn-1 position of sn-glycerol 3-phosphate to form 1-acyl-sn-glycerol 3-phosphate (lysophosphatidic acid or LPA). Third, the enzyme 1-acyl-sn-glycerol-3-phosphate acyltransferase converts LPA into phosphatidic acid (PA or 1,2-diacyl-sn-glycerol 3-phosphate) by esterifying an acyl-group to the sn-2 position of the glycerol backbone. PA is then transferred to the inner mitochondrial membrane to continue cardiolipin synthesis. Fourth, magnesium-dependent phosphatidate cytidylyltransferase catalyzes the conversion of PA into CDP-diacylglycerol. Fifth, CDP-diacylglycerol--glycerol-3-phosphate 3-phosphatidyltransferase synthesizes phosphatidylglycerophosphate (PGP). Sixth, phosphatidylglycerophosphatase and protein-tyrosine phosphatase dephosphorylates PGP to form phosphatidylglycerol (PG). Last, cardiolipin synthase catalyzes the synthesis of cardiolipin by transferring a phosphatidyl group from a second CDP-diacylglycerol to PG. It requires a divalent metal cation cofactor.

References
PMID 15057822, PMID 22673903, PMID 15489334, PMID 15632090